Pathway: Biosynthesis of secondary metabolites - Pseudomonas nitroreducens (part 1 of 3)
KEGG pathway pnt01110
Organism: Pseudomonas nitroreducens (Prokaryotes > Bacteria > other Gammaproteobacteria > Pseudomonas)
The steps and any description are KEGG's general ones. This genome's genes are matched to them by orthology.
Class: Pathway map

Valine/isoleucine biosynthesis, pyruvate => valine / 2-oxobutanoate => isoleucine (module M00019, complete in this genome):
Step 1: Pyruvate <=> (S)-2-Acetolactate. (S)-2-Acetolactate + CO2 <=> 2 Pyruvate (R00226, EC 2.2.1.6). Catalysed by acetolactate synthase I/II/III large subunit: G5B91_09705, G5B91_25850, G5B91_27910; acetolactate synthase I/III small subunit: ilvN (G5B91_27905).
Step 2: (S)-2-Acetolactate <=> 3-Hydroxy-3-methyl-2-oxobutanoic acid (R05071, EC 1.1.1.86). Catalysed by ketol-acid reductoisomerase: ilvC (G5B91_27900).
Step 3: 3-Hydroxy-3-methyl-2-oxobutanoic acid <=> (R)-2,3-Dihydroxy-3-methylbutanoate. (R)-2,3-Dihydroxy-3-methylbutanoate + NADP+ <=> 3-Hydroxy-3-methyl-2-oxobutanoic acid + NADPH + H+ (R04440, EC 1.1.1.86). Catalysed by ketol-acid reductoisomerase: ilvC.
  Alternative to steps 2-3: (S)-2-Acetolactate => (R)-2,3-Dihydroxy-3-methylbutanoate. (R)-2,3-Dihydroxy-3-methylbutanoate + NADP+ <=> (S)-2-Acetolactate + NADPH + H+ (R04439, EC 1.1.1.86). Catalysed by ketol-acid reductoisomerase: ilvC.
Step 4: (R)-2,3-Dihydroxy-3-methylbutanoate <=> 3-Methyl-2-oxobutanoic acid. (R)-2,3-Dihydroxy-3-methylbutanoate <=> 3-Methyl-2-oxobutanoic acid + H2O (R04441, EC 4.2.1.9). Catalysed by dihydroxy-acid dehydratase: ilvD (G5B91_30570).
Step 5: 3-Methyl-2-oxobutanoic acid <=> L-Valine. L-Valine + 2-Oxoglutarate <=> 3-Methyl-2-oxobutanoic acid + L-Glutamate (R01214, EC 2.6.1.42). Catalysed by branched-chain amino acid aminotransferase: G5B91_04075.
Step 6: New starting compound: 2-Oxobutanoate <=> (S)-2-Aceto-2-hydroxybutanoate. Pyruvate + 2-Oxobutanoate <=> (S)-2-Aceto-2-hydroxybutanoate + CO2 (R08648, EC 2.2.1.6). Catalysed by acetolactate synthase I/II/III large subunit: G5B91_09705, G5B91_25850, G5B91_27910; acetolactate synthase I/III small subunit: ilvN.
Step 7: (S)-2-Aceto-2-hydroxybutanoate <=> (R)-3-Hydroxy-3-methyl-2-oxopentanoate (R05069, EC 1.1.1.86). Catalysed by ketol-acid reductoisomerase: ilvC.
Step 8: (R)-3-Hydroxy-3-methyl-2-oxopentanoate <=> (R)-2,3-Dihydroxy-3-methylpentanoate. (R)-2,3-Dihydroxy-3-methylpentanoate + NADP+ <=> (R)-3-Hydroxy-3-methyl-2-oxopentanoate + NADPH + H+ (R05068, EC 1.1.1.86). Catalysed by ketol-acid reductoisomerase: ilvC.
Step 9: (R)-2,3-Dihydroxy-3-methylpentanoate <=> (S)-3-Methyl-2-oxopentanoic acid. (R)-2,3-Dihydroxy-3-methylpentanoate <=> (S)-3-Methyl-2-oxopentanoic acid + H2O (R05070, EC 4.2.1.9). Catalysed by dihydroxy-acid dehydratase: ilvD.
Step 10: (S)-3-Methyl-2-oxopentanoic acid <=> L-Isoleucine. L-Isoleucine + 2-Oxoglutarate <=> (S)-3-Methyl-2-oxopentanoic acid + L-Glutamate (R02199, EC 2.6.1.42). Catalysed by branched-chain amino acid aminotransferase: G5B91_04075.

Histidine biosynthesis, PRPP => histidine (module M00026, complete in this genome):
Step 1: 5-Phospho-alpha-D-ribose 1-diphosphate <=> 1-(5-Phospho-D-ribosyl)-ATP. 1-(5-Phospho-D-ribosyl)-ATP + Diphosphate <=> ATP + 5-Phospho-alpha-D-ribose 1-diphosphate (R01071, EC 2.4.2.17). Catalysed by ATP phosphoribosyltransferase: G5B91_05905; ATP phosphoribosyltransferase regulatory subunit: G5B91_29405.
Step 2: 1-(5-Phospho-D-ribosyl)-ATP <=> Phosphoribosyl-AMP. 1-(5-Phospho-D-ribosyl)-ATP + H2O <=> Phosphoribosyl-AMP + Diphosphate (R04035, EC 3.6.1.31). Catalysed by phosphoribosyl-ATP pyrophosphohydrolase: G5B91_02550.
Step 3: Phosphoribosyl-AMP <=> 5-(5-Phospho-D-ribosylaminoformimino)-1-(5-phosphoribosyl)-imidazole-4-carboxamide. Phosphoribosyl-AMP + H2O <=> 5-(5-Phospho-D-ribosylaminoformimino)-1-(5-phosphoribosyl)-imidazole-4-carboxamide (R04037, EC 3.5.4.19). Catalysed by phosphoribosyl-AMP cyclohydrolase: hisI (G5B91_02555).
Step 4: 5-(5-Phospho-D-ribosylaminoformimino)-1-(5-phosphoribosyl)-imidazole-4-carboxamide <=> N-(5'-Phospho-D-1'-ribulosylformimino)-5-amino-1-(5''-phospho-D-ribosyl)-4-imidazolecarboxamide (R04640, EC 5.3.1.16). Catalysed by phosphoribosylformimino-5-aminoimidazole carboxamide ribotide isomerase: hisA (G5B91_30355).
Step 5: N-(5'-Phospho-D-1'-ribulosylformimino)-5-amino-1-(5''-phospho-D-ribosyl)-4-imidazolecarboxamide <=> D-erythro-1-(Imidazol-4-yl)glycerol 3-phosphate. N-(5'-Phospho-D-1'-ribulosylformimino)-5-amino-1-(5''-phospho-D-ribosyl)-4-imidazolecarboxamide + L-Glutamine <=> D-erythro-1-(Imidazol-4-yl)glycerol 3-phosphate + 1-(5'-Phosphoribosyl)-5-amino-4-imidazolecarboxamide + L-Glutamate (R04558, EC 4.3.2.10). Catalysed by imidazole glycerol-phosphate synthase subunit HisF: hisF (G5B91_30345); imidazole glycerol-phosphate synthase subunit HisH: hisH (G5B91_30365).
Step 6: D-erythro-1-(Imidazol-4-yl)glycerol 3-phosphate <=> 3-(Imidazol-4-yl)-2-oxopropyl phosphate. D-erythro-1-(Imidazol-4-yl)glycerol 3-phosphate <=> 3-(Imidazol-4-yl)-2-oxopropyl phosphate + H2O (R03457, EC 4.2.1.19). Catalysed by imidazoleglycerol-phosphate dehydratase: hisB (G5B91_30370).
Step 7: 3-(Imidazol-4-yl)-2-oxopropyl phosphate <=> L-Histidinol phosphate. L-Histidinol phosphate + 2-Oxoglutarate <=> 3-(Imidazol-4-yl)-2-oxopropyl phosphate + L-Glutamate (R03243, EC 2.6.1.9). Catalysed by histidinol-phosphate aminotransferase: G5B91_05915, G5B91_23485.
Step 8: L-Histidinol phosphate <=> L-Histidinol. L-Histidinol phosphate + H2O <=> L-Histidinol + Orthophosphate (R03013, EC 3.1.3.15). Catalysed by histidinol-phosphatase: G5B91_24080, G5B91_30775.
Step 9: L-Histidinol <=> L-Histidinal. L-Histidinol + NAD+ <=> L-Histidinal + NADH + H+ (R03012, EC 1.1.1.23). Catalysed by histidinol dehydrogenase: hisD (G5B91_05910).
Step 10: L-Histidinal <=> L-Histidine. L-Histidinal + H2O + NAD+ <=> L-Histidine + NADH + H+ (R01163, EC 1.1.1.23). Catalysed by histidinol dehydrogenase: hisD.

Heme biosynthesis, plants and bacteria, glutamate => heme (module M00121, complete in this genome):
Step 1: L-Glutamate <=> L-Glutamyl-tRNA(Glu). tRNA(Glu) + L-Glutamate + ATP <=> L-Glutamyl-tRNA(Glu) + Diphosphate + AMP (R05578, EC 6.1.1.17). Catalysed by glutamyl-tRNA synthetase: G5B91_22605.
Step 2: L-Glutamyl-tRNA(Glu) <=> (S)-4-Amino-5-oxopentanoate. L-Glutamyl-tRNA(Glu) + NADPH + H+ <=> (S)-4-Amino-5-oxopentanoate + tRNA(Glu) + NADP+ (R04109, EC 1.2.1.70). Catalysed by glutamyl-tRNA reductase: G5B91_27145.
Step 3: (S)-4-Amino-5-oxopentanoate <=> 5-Aminolevulinate. 5-Aminolevulinate <=> (S)-4-Amino-5-oxopentanoate (R02272, EC 5.4.3.8). Catalysed by glutamate-1-semialdehyde 2,1-aminomutase: hemL (G5B91_04055), G5B91_32115.
Step 4: 5-Aminolevulinate <=> Porphobilinogen. 2 5-Aminolevulinate <=> Porphobilinogen + 2 H2O (R00036, EC 4.2.1.24). Catalysed by porphobilinogen synthase: hemB (G5B91_01865).
Step 5: Porphobilinogen <=> Hydroxymethylbilane. 4 Porphobilinogen + H2O <=> Hydroxymethylbilane + 4 Ammonia (R00084, EC 2.5.1.61). Catalysed by hydroxymethylbilane synthase: hemC (G5B91_01775).
Step 6: Hydroxymethylbilane <=> Uroporphyrinogen III. Hydroxymethylbilane <=> Uroporphyrinogen III + H2O (R03165, EC 4.2.1.75). Catalysed by uroporphyrinogen-III synthase: G5B91_01780.
Step 7: Uroporphyrinogen III <=> Coproporphyrinogen III. Uroporphyrinogen III <=> Coproporphyrinogen III + 4 CO2 (R03197, EC 4.1.1.37). Catalysed by uroporphyrinogen decarboxylase: hemE (G5B91_29860).
Step 8: Coproporphyrinogen III <=> Protoporphyrinogen IX. Coproporphyrinogen III + Oxygen <=> Protoporphyrinogen IX + 2 CO2 + 2 H2O (R03220, EC 1.3.3.3). Catalysed by coproporphyrinogen III oxidase: hemF (G5B91_00210). Alternatively: Coproporphyrinogen III + 2 S-Adenosyl-L-methionine <=> Protoporphyrinogen IX + 2 CO2 + 2 L-Methionine + 2 5'-Deoxyadenosine (R06895, EC 1.3.98.3). Catalysed by oxygen-independent coproporphyrinogen III oxidase: hemN (G5B91_19265), hemN (G5B91_20380).
Step 9: Protoporphyrinogen IX => Protoporphyrin. Protoporphyrinogen IX + 3 Acceptor <=> Protoporphyrin + 3 Reduced acceptor (R12605, EC 1.3.99.-). Catalysed by protoporphyrinogen IX oxidase: hemJ (G5B91_03300).
Step 10: Protoporphyrin <=> Heme. Protoporphyrin + Fe2+ <=> Heme + 2 H+ (R00310, EC 4.98.1.1). Catalysed by protoporphyrin/coproporphyrin ferrochelatase: hemH (G5B91_27090).

Riboflavin biosynthesis, plants and bacteria, GTP => riboflavin/FMN/FAD (module M00125, complete in this genome):
Step 1: GTP <=> 2,5-Diamino-6-(5-phospho-D-ribosylamino)pyrimidin-4(3H)-one. GTP + 4 H2O <=> Formate + 2,5-Diamino-6-(5-phospho-D-ribosylamino)pyrimidin-4(3H)-one + 2 Orthophosphate (R00425, EC 3.5.4.25). Catalysed by GTP cyclohydrolase II: ribA (G5B91_03860); 3,4-dihydroxy 2-butanone 4-phosphate synthase / GTP cyclohydrolase II: G5B91_03825.
Step 2: 2,5-Diamino-6-(5-phospho-D-ribosylamino)pyrimidin-4(3H)-one <=> 5-Amino-6-(5'-phosphoribosylamino)uracil. 2,5-Diamino-6-(5-phospho-D-ribosylamino)pyrimidin-4(3H)-one + H2O <=> 5-Amino-6-(5'-phosphoribosylamino)uracil + Ammonia (R03459, EC 3.5.4.26). Catalysed by diaminohydroxyphosphoribosylaminopyrimidine deaminase / 5-amino-6-(5-phosphoribosylamino)uracil reductase: ribD (G5B91_03815).
Step 3: 5-Amino-6-(5'-phosphoribosylamino)uracil <=> 5-Amino-6-(5'-phospho-D-ribitylamino)uracil. 5-Amino-6-(5'-phospho-D-ribitylamino)uracil + NADP+ <=> 5-Amino-6-(5'-phosphoribosylamino)uracil + NADPH + H+ (R03458, EC 1.1.1.193). Catalysed by diaminohydroxyphosphoribosylaminopyrimidine deaminase / 5-amino-6-(5-phosphoribosylamino)uracil reductase: ribD.
Step 4: 5-Amino-6-(5'-phospho-D-ribitylamino)uracil <=> 5-Amino-6-(1-D-ribitylamino)uracil. 5-Amino-6-(5'-phospho-D-ribitylamino)uracil + H2O <=> 5-Amino-6-(1-D-ribitylamino)uracil + Orthophosphate (R07280, EC 3.1.3.104). Catalysed by FMN hydrolase / 5-amino-6-(5-phospho-D-ribitylamino)uracil phosphatase: G5B91_31220.
Step 5: New starting compound: D-Ribulose 5-phosphate <=> L-3,4-Dihydroxybutan-2-one 4-phosphate. D-Ribulose 5-phosphate <=> L-3,4-Dihydroxybutan-2-one 4-phosphate + Formate (R07281, EC 4.1.99.12). Catalysed by 3,4-dihydroxy 2-butanone 4-phosphate synthase / GTP cyclohydrolase II: G5B91_03825.
Step 6: 5-Amino-6-(1-D-ribitylamino)uracil + L-3,4-Dihydroxybutan-2-one 4-phosphate <=> 6,7-Dimethyl-8-(D-ribityl)lumazine. 5-Amino-6-(1-D-ribitylamino)uracil + L-3,4-Dihydroxybutan-2-one 4-phosphate <=> 6,7-Dimethyl-8-(D-ribityl)lumazine + 2 H2O + Orthophosphate (R04457, EC 2.5.1.78). Catalysed by 6,7-dimethyl-8-ribityllumazine synthase: ribE (G5B91_03830).
Step 7: 6,7-Dimethyl-8-(D-ribityl)lumazine <=> Riboflavin. 2 6,7-Dimethyl-8-(D-ribityl)lumazine <=> Riboflavin + 5-Amino-6-(1-D-ribitylamino)uracil (R00066, EC 2.5.1.9). Catalysed by riboflavin synthase: G5B91_03820.
Step 8: Riboflavin <=> FMN. ATP + Riboflavin <=> ADP + FMN (R00549, EC 2.7.1.26). Catalysed by riboflavin kinase / FMN adenylyltransferase: ribF (G5B91_05145).
Step 9: FMN <=> FAD. ATP + FMN <=> Diphosphate + FAD (R00161, EC 2.7.7.2). Catalysed by riboflavin kinase / FMN adenylyltransferase: ribF.

Ubiquinone biosynthesis, prokaryotes, chorismate (+ polyprenyl-PP) => ubiquinol (module M00117, complete in this genome):
Step 1: Chorismate <=> 4-Hydroxybenzoate. 4-Hydroxybenzoate + Pyruvate <=> Chorismate (R01302, EC 4.1.3.40). Catalysed by chorismate lyase: G5B91_31545.
Step 2: 4-Hydroxybenzoate + all-trans-Polyprenyl diphosphate <=> 4-Hydroxy-3-polyprenylbenzoate. all-trans-Polyprenyl diphosphate + 4-Hydroxybenzoate <=> 4-Hydroxy-3-polyprenylbenzoate + Diphosphate (R05000, EC 2.5.1.39). Catalysed by 4-hydroxybenzoate polyprenyltransferase: ubiA (G5B91_31550).
Step 3: 4-Hydroxy-3-polyprenylbenzoate <=> 2-Polyprenylphenol. 2-Polyprenylphenol + CO2 <=> 4-Hydroxy-3-polyprenylbenzoate (R04985, EC 4.1.1.98). Catalysed by 4-hydroxy-3-polyprenylbenzoate decarboxylase: ubiD (G5B91_01890); flavin prenyltransferase: G5B91_04535.
Step 4: 2-Polyprenylphenol <=> 2-Polyprenyl-6-hydroxyphenol. 2-Polyprenylphenol + NADPH + H+ + Oxygen <=> 2-Polyprenyl-6-hydroxyphenol + NADP+ + H2O (R08768, EC 1.14.13.240). Catalysed by 2-polyprenylphenol 6-hydroxylase: G5B91_02015.
Step 5: 2-Polyprenyl-6-hydroxyphenol <=> 2-Polyprenyl-6-methoxyphenol. 2-Polyprenyl-6-hydroxyphenol + S-Adenosyl-L-methionine <=> 2-Polyprenyl-6-methoxyphenol + S-Adenosyl-L-homocysteine (R08769, EC 2.1.1.222). Catalysed by 2-polyprenyl-6-hydroxyphenyl methylase / 3-demethylubiquinone-9 3-methyltransferase: ubiG (G5B91_23520).
Step 6: 2-Polyprenyl-6-methoxyphenol <=> 2-Methoxy-6-all-trans-polyprenyl-1,4-benzoquinol. 2-Polyprenyl-6-methoxyphenol + Oxygen <=> 2-Methoxy-6-all-trans-polyprenyl-1,4-benzoquinol + H2O (R12658, EC 1.14.13.-). Catalysed by 2-octaprenyl-6-methoxyphenol hydroxylase: ubiH (G5B91_02005).
Step 7: 2-Methoxy-6-all-trans-polyprenyl-1,4-benzoquinol <=> 5-Methoxy-2-methyl-3-(all-trans-polyprenyl)benzene-1,4-diol. S-Adenosyl-L-methionine + 2-Methoxy-6-all-trans-polyprenyl-1,4-benzoquinol <=> S-Adenosyl-L-homocysteine + 5-Methoxy-2-methyl-3-(all-trans-polyprenyl)benzene-1,4-diol (R09737, EC 2.1.1.201). Catalysed by demethylmenaquinone methyltransferase / 2-methoxy-6-polyprenyl-1,4-benzoquinol methylase: ubiE (G5B91_02570).
Step 8: 5-Methoxy-2-methyl-3-(all-trans-polyprenyl)benzene-1,4-diol <=> 3-Demethylubiquinol. 5-Methoxy-2-methyl-3-(all-trans-polyprenyl)benzene-1,4-diol + Reduced acceptor + Oxygen <=> 3-Demethylubiquinol + Acceptor + H2O (R12067, EC 1.14.99.60). Catalysed by 3-demethoxyubiquinol 3-hydroxylase: coq7 (G5B91_03270).
Step 9: 3-Demethylubiquinol <=> Ubiquinol. S-Adenosyl-L-methionine + 3-Demethylubiquinol <=> S-Adenosyl-L-homocysteine + Ubiquinol (R12657, EC 2.1.1.64). Catalysed by 2-polyprenyl-6-hydroxyphenyl methylase / 3-demethylubiquinone-9 3-methyltransferase: ubiG.

C5 isoprenoid biosynthesis, non-mevalonate pathway (module M00096, complete in this genome):
Step 1: D-Glyceraldehyde 3-phosphate + Pyruvate <=> 1-Deoxy-D-xylulose 5-phosphate. Pyruvate + D-Glyceraldehyde 3-phosphate <=> 1-Deoxy-D-xylulose 5-phosphate + CO2 (R05636, EC 2.2.1.7). Catalysed by 1-deoxy-D-xylulose-5-phosphate synthase: dxs (G5B91_04350).
Step 2: 1-Deoxy-D-xylulose 5-phosphate <=> 2-C-Methyl-D-erythritol 4-phosphate. 2-C-Methyl-D-erythritol 4-phosphate + NADP+ <=> 1-Deoxy-D-xylulose 5-phosphate + NADPH + H+ (R05688, EC 1.1.1.267). Catalysed by 1-deoxy-D-xylulose-5-phosphate reductoisomerase: G5B91_09345.
Step 3: 2-C-Methyl-D-erythritol 4-phosphate <=> 4-(Cytidine 5'-diphospho)-2-C-methyl-D-erythritol. 2-C-Methyl-D-erythritol 4-phosphate + CTP <=> 4-(Cytidine 5'-diphospho)-2-C-methyl-D-erythritol + Diphosphate (R05633, EC 2.7.7.60). Catalysed by 2-C-methyl-D-erythritol 4-phosphate cytidylyltransferase: ispD (G5B91_09425).
Step 4: 4-(Cytidine 5'-diphospho)-2-C-methyl-D-erythritol <=> 2-Phospho-4-(cytidine 5'-diphospho)-2-C-methyl-D-erythritol. 4-(Cytidine 5'-diphospho)-2-C-methyl-D-erythritol + ATP <=> 2-Phospho-4-(cytidine 5'-diphospho)-2-C-methyl-D-erythritol + ADP (R05634, EC 2.7.1.148). Catalysed by 4-diphosphocytidyl-2-C-methyl-D-erythritol kinase: ispE (G5B91_27160).
Step 5: 2-Phospho-4-(cytidine 5'-diphospho)-2-C-methyl-D-erythritol <=> 2-C-Methyl-D-erythritol 2,4-cyclodiphosphate. 2-Phospho-4-(cytidine 5'-diphospho)-2-C-methyl-D-erythritol <=> 2-C-Methyl-D-erythritol 2,4-cyclodiphosphate + CMP (R05637, EC 4.6.1.12). Catalysed by 2-C-methyl-D-erythritol 2,4-cyclodiphosphate synthase: ispF (G5B91_09455).
Step 6: 2-C-Methyl-D-erythritol 2,4-cyclodiphosphate <=> 1-Hydroxy-2-methyl-2-butenyl 4-diphosphate. 2-C-Methyl-D-erythritol 2,4-cyclodiphosphate + 2 Reduced ferredoxin <=> 1-Hydroxy-2-methyl-2-butenyl 4-diphosphate + H2O + 2 Oxidized ferredoxin (R08689, EC 1.17.7.1). Catalysed by (E)-4-hydroxy-3-methylbut-2-enyl-diphosphate synthase: ispG (G5B91_25400). Alternatively: 1-Hydroxy-2-methyl-2-butenyl 4-diphosphate + H2O + Oxidized flavodoxin <=> 2-C-Methyl-D-erythritol 2,4-cyclodiphosphate + Reduced flavodoxin (R10859, EC 1.17.7.3). Catalysed by (E)-4-hydroxy-3-methylbut-2-enyl-diphosphate synthase: ispG.
Step 7: 1-Hydroxy-2-methyl-2-butenyl 4-diphosphate <=> Isopentenyl diphosphate. 1-Hydroxy-2-methyl-2-butenyl 4-diphosphate + 2 Reduced ferredoxin + 2 H+ <=> Isopentenyl diphosphate + 2 Oxidized ferredoxin + H2O (R05884, EC 1.17.7.4). Catalysed by 4-hydroxy-3-methylbut-2-en-1-yl diphosphate reductase: ispH (G5B91_05165).
Step 8: Isopentenyl diphosphate <=> Dimethylallyl diphosphate (R01123, EC 5.3.3.2). Catalysed by isopentenyl-diphosphate Delta-isomerase: idi (G5B91_28845).

Siroheme biosynthesis, glutamyl-tRNA => siroheme (module M00846, complete in this genome):
Step 1: L-Glutamyl-tRNA(Glu) <=> (S)-4-Amino-5-oxopentanoate. Reaction R04109 (G5B91_27145), as in step 2 of module M00121.
Step 2: (S)-4-Amino-5-oxopentanoate <=> 5-Aminolevulinate. Reaction R02272 (hemL, G5B91_32115), as in step 3 of module M00121.
Step 3: 5-Aminolevulinate <=> Porphobilinogen. Reaction R00036 (hemB), as in step 4 of module M00121.
Step 4: Porphobilinogen <=> Hydroxymethylbilane. Reaction R00084 (hemC), as in step 5 of module M00121.
Step 5: Hydroxymethylbilane <=> Uroporphyrinogen III. Reaction R03165 (G5B91_01780), as in step 6 of module M00121.
Step 6: Uroporphyrinogen III <=> Precorrin 2. 2 S-Adenosyl-L-methionine + Uroporphyrinogen III <=> 2 S-Adenosyl-L-homocysteine + Precorrin 2 (R03194, EC 2.1.1.107). Catalysed by uroporphyrin-III C-methyltransferase / precorrin-2 dehydrogenase / sirohydrochlorin ferrochelatase: cobA (G5B91_18215); uroporphyrin-III C-methyltransferase: cobA (G5B91_11915); uroporphyrin-III C-methyltransferase: G5B91_01785.
Step 7: Precorrin 2 <=> Sirohydrochlorin. Precorrin 2 + NAD+ <=> Sirohydrochlorin + NADH + H+ (R03947, EC 1.3.1.76). Catalysed by uroporphyrin-III C-methyltransferase / precorrin-2 dehydrogenase / sirohydrochlorin ferrochelatase: cobA.
Step 8: Sirohydrochlorin <=> Siroheme. Siroheme + 2 H+ <=> Fe2+ + Sirohydrochlorin (R02864, EC 4.99.1.4). Catalysed by uroporphyrin-III C-methyltransferase / precorrin-2 dehydrogenase / sirohydrochlorin ferrochelatase: cobA.

Ubiquinone biosynthesis, O2-independent, prokaryotes, chorismate (+ polyprenyl-PP) => ubiquinol (module M00989, complete in this genome):
Step 1: Chorismate <=> 4-Hydroxybenzoate. Reaction R01302 (G5B91_31545), as in step 1 of module M00117.
Step 2: 4-Hydroxybenzoate + all-trans-Polyprenyl diphosphate <=> 4-Hydroxy-3-polyprenylbenzoate. Reaction R05000 (ubiA), as in step 2 of module M00117.
Step 3: 4-Hydroxy-3-polyprenylbenzoate <=> 2-Polyprenylphenol. Reaction R04985 (ubiD, G5B91_04535), as in step 3 of module M00117.
Step 4: 2-Polyprenylphenol <=> 2-Polyprenyl-6-hydroxyphenol. 2-Polyprenylphenol + Prephenate + Acceptor <=> 2-Polyprenyl-6-hydroxyphenol + Phenylpyruvate + CO2 + Reduced acceptor (R13439, EC 1.97.1.15). Catalysed by 2-(all-trans-polyprenyl)phenol 6-hydroxylase (prephenate) UbiU: G5B91_26120; 2-(all-trans-polyprenyl)phenol 6-hydroxylase (prephenate) UbiV: G5B91_26115.
Step 5: 2-Polyprenyl-6-hydroxyphenol <=> 2-Polyprenyl-6-methoxyphenol. Reaction R08769 (ubiG), as in step 5 of module M00117.
Step 6: 2-Polyprenyl-6-methoxyphenol <=> 2-Methoxy-6-all-trans-polyprenyl-1,4-benzoquinol. 2-Polyprenyl-6-methoxyphenol + Prephenate + Acceptor <=> 2-Methoxy-6-all-trans-polyprenyl-1,4-benzoquinol + Phenylpyruvate + CO2 + Reduced acceptor (R13440, EC 1.97.1.15). Catalysed by 2-(all-trans-polyprenyl)phenol 6-hydroxylase (prephenate) UbiU: G5B91_26120; 2-(all-trans-polyprenyl)phenol 6-hydroxylase (prephenate) UbiV: G5B91_26115.
Step 7: 2-Methoxy-6-all-trans-polyprenyl-1,4-benzoquinol <=> 5-Methoxy-2-methyl-3-(all-trans-polyprenyl)benzene-1,4-diol. Reaction R09737 (ubiE), as in step 7 of module M00117.
Step 8: 5-Methoxy-2-methyl-3-(all-trans-polyprenyl)benzene-1,4-diol <=> 3-Demethylubiquinol. 5-Methoxy-2-methyl-3-(all-trans-polyprenyl)benzene-1,4-diol + Prephenate + Acceptor <=> 3-Demethylubiquinol + Phenylpyruvate + CO2 + Reduced acceptor (R13441, EC 1.97.1.15). Catalysed by 2-(all-trans-polyprenyl)phenol 6-hydroxylase (prephenate) UbiU: G5B91_26120; 2-(all-trans-polyprenyl)phenol 6-hydroxylase (prephenate) UbiV: G5B91_26115.
Step 9: 3-Demethylubiquinol <=> Ubiquinol. Reaction R12657 (ubiG), as in step 9 of module M00117.

Shikimate pathway, phosphoenolpyruvate + erythrose-4P => chorismate (module M00022, complete in this genome):
Step 1: Phosphoenolpyruvate + D-Erythrose 4-phosphate <=> 2-Dehydro-3-deoxy-D-arabino-heptonate 7-phosphate. Phosphoenolpyruvate + D-Erythrose 4-phosphate + H2O <=> 2-Dehydro-3-deoxy-D-arabino-heptonate 7-phosphate + Orthophosphate (R01826, EC 2.5.1.54). Catalysed by 3-deoxy-7-phosphoheptulonate synthase: G5B91_03690, G5B91_11755, G5B91_21395.
Step 2: 2-Dehydro-3-deoxy-D-arabino-heptonate 7-phosphate <=> 3-Dehydroquinate. 2-Dehydro-3-deoxy-D-arabino-heptonate 7-phosphate <=> 3-Dehydroquinate + Orthophosphate (R03083, EC 4.2.3.4). Catalysed by 3-dehydroquinate synthase: aroB (G5B91_29880).
Step 3: 3-Dehydroquinate <=> 3-Dehydroshikimate. 3-Dehydroquinate <=> 3-Dehydroshikimate + H2O (R03084, EC 4.2.1.10). Catalysed by 3-dehydroquinate dehydratase II: aroQ (G5B91_16145), aroQ (G5B91_28980).
Step 4: 3-Dehydroshikimate <=> Shikimate. Shikimate + NADP+ <=> 3-Dehydroshikimate + NADPH + H+ (R02413, EC 1.1.1.25). Catalysed by shikimate dehydrogenase: aroE (G5B91_00215).
Step 5: Shikimate <=> Shikimate 3-phosphate. ATP + Shikimate <=> ADP + Shikimate 3-phosphate (R02412, EC 2.7.1.71). Catalysed by shikimate kinase: aroK (G5B91_29885).
Step 6: Shikimate 3-phosphate <=> 5-O-(1-Carboxyvinyl)-3-phosphoshikimate. Phosphoenolpyruvate + Shikimate 3-phosphate <=> Orthophosphate + 5-O-(1-Carboxyvinyl)-3-phosphoshikimate (R03460, EC 2.5.1.19). Catalysed by cyclohexadieny/prephenate dehydrogenase / 3-phosphoshikimate 1-carboxyvinyltransferase: G5B91_23480.
Step 7: 5-O-(1-Carboxyvinyl)-3-phosphoshikimate <=> Chorismate. 5-O-(1-Carboxyvinyl)-3-phosphoshikimate <=> Chorismate + Orthophosphate (R01714, EC 4.2.3.5). Catalysed by chorismate synthase: aroC (G5B91_11545).

Tryptophan biosynthesis, chorismate => tryptophan (module M00023, complete in this genome):
Step 1: Chorismate <=> Anthranilate. Chorismate + Ammonia <=> Anthranilate + Pyruvate + H2O (R00985, EC 4.1.3.27). Catalysed by anthranilate synthase component I: G5B91_03120; anthranilate synthase component II: G5B91_03240. Alternatively: Chorismate + L-Glutamine <=> Anthranilate + Pyruvate + L-Glutamate (R00986, EC 4.1.3.27). Catalysed by anthranilate synthase component I: G5B91_03120; anthranilate synthase component II: G5B91_03240.
Step 2: Anthranilate <=> N-(5-Phospho-D-ribosyl)anthranilate. N-(5-Phospho-D-ribosyl)anthranilate + Diphosphate <=> Anthranilate + 5-Phospho-alpha-D-ribose 1-diphosphate (R01073, EC 2.4.2.18). Catalysed by anthranilate phosphoribosyltransferase: trpD (G5B91_03245).
Step 3: N-(5-Phospho-D-ribosyl)anthranilate <=> 1-(2-Carboxyphenylamino)-1-deoxy-D-ribulose 5-phosphate (R03509, EC 5.3.1.24). Catalysed by phosphoribosylanthranilate isomerase: G5B91_22470.
Step 4: 1-(2-Carboxyphenylamino)-1-deoxy-D-ribulose 5-phosphate <=> Indoleglycerol phosphate. 1-(2-Carboxyphenylamino)-1-deoxy-D-ribulose 5-phosphate <=> Indoleglycerol phosphate + CO2 + H2O (R03508, EC 4.1.1.48). Catalysed by indole-3-glycerol phosphate synthase: trpC (G5B91_03250).
Step 5: Indoleglycerol phosphate <=> L-Tryptophan. L-Serine + Indoleglycerol phosphate <=> L-Tryptophan + D-Glyceraldehyde 3-phosphate + H2O (R02722, EC 4.2.1.20). Catalysed by tryptophan synthase alpha chain: G5B91_00280; tryptophan synthase beta chain: trpB (G5B91_00285).

Threonine biosynthesis, aspartate => homoserine => threonine (module M00018, complete in this genome):
Step 1: L-Aspartate <=> 4-Phospho-L-aspartate. ATP + L-Aspartate <=> ADP + 4-Phospho-L-aspartate (R00480, EC 2.7.2.4). Catalysed by aspartate kinase: G5B91_23315.
Step 2: 4-Phospho-L-aspartate <=> L-Aspartate 4-semialdehyde. L-Aspartate 4-semialdehyde + Orthophosphate + NADP+ <=> 4-Phospho-L-aspartate + NADPH + H+ (R02291, EC 1.2.1.11). Catalysed by aspartate-semialdehyde dehydrogenase: asd (G5B91_22495).
Step 3: L-Aspartate 4-semialdehyde <=> L-Homoserine. L-Homoserine + NAD+ <=> L-Aspartate 4-semialdehyde + NADH + H+ (R01773, EC 1.1.1.3). Catalysed by homoserine dehydrogenase: G5B91_25145. Alternatively: L-Homoserine + NADP+ <=> L-Aspartate 4-semialdehyde + NADPH + H+ (R01775, EC 1.1.1.3). Catalysed by homoserine dehydrogenase: G5B91_25145.
Step 4: L-Homoserine <=> O-Phospho-L-homoserine. ATP + L-Homoserine <=> ADP + O-Phospho-L-homoserine (R01771, EC 2.7.1.39). Catalysed by phosphoserine / homoserine phosphotransferase: thrH (G5B91_11800); homoserine kinase type II: G5B91_01075.
Step 5: O-Phospho-L-homoserine <=> L-Threonine. O-Phospho-L-homoserine + H2O <=> L-Threonine + Orthophosphate (R01466, EC 4.2.3.1). Catalysed by threonine synthase: G5B91_25140.

Pantothenate biosynthesis, valine/L-aspartate => pantothenate (module M00119, complete in this genome):
Step 1: L-Valine <=> 3-Methyl-2-oxobutanoic acid. Reaction R01214 (G5B91_04075), as in step 5 of module M00019.
Step 2: 3-Methyl-2-oxobutanoic acid <=> 2-Dehydropantoate. 5,10-Methylenetetrahydrofolate + 3-Methyl-2-oxobutanoic acid + H2O <=> Tetrahydrofolate + 2-Dehydropantoate (R01226, EC 2.1.2.11). Catalysed by 3-methyl-2-oxobutanoate hydroxymethyltransferase: panB (G5B91_18740), panB (G5B91_28025), panB (G5B91_33270).
Step 3: 2-Dehydropantoate <=> (R)-Pantoate. (R)-Pantoate + NADP+ <=> 2-Dehydropantoate + NADPH + H+ (R02472, EC 1.1.1.169). Catalysed by 2-dehydropantoate 2-reductase: G5B91_06180, G5B91_11770.
Step 4: New starting compound: L-Aspartate <=> beta-Alanine. L-Aspartate <=> beta-Alanine + CO2 (R00489, EC 4.1.1.11). Catalysed by aspartate 1-decarboxylase: G5B91_28035.
Step 5: (R)-Pantoate + beta-Alanine <=> Pantothenate. ATP + (R)-Pantoate + beta-Alanine <=> AMP + Diphosphate + Pantothenate (R02473, EC 6.3.2.1). Catalysed by pantoate--beta-alanine ligase: G5B91_28030.

Leucine biosynthesis, 2-oxoisovalerate => 2-oxoisocaproate (module M00432, complete in this genome):
Step 1: 3-Methyl-2-oxobutanoic acid + Acetyl-CoA <=> alpha-Isopropylmalate. alpha-Isopropylmalate + CoA <=> Acetyl-CoA + 3-Methyl-2-oxobutanoic acid + H2O (R01213, EC 2.3.3.13). Catalysed by 2-isopropylmalate synthase: leuA (G5B91_25340).
Step 2: alpha-Isopropylmalate <=> (2R,3S)-3-Isopropylmalate. alpha-Isopropylmalate <=> 2-Isopropylmaleate + H2O (R03968, EC 4.2.1.33). Catalysed by 3-isopropylmalate/(R)-2-methylmalate dehydratase large subunit: leuC (G5B91_22515); 3-isopropylmalate/(R)-2-methylmalate dehydratase small subunit: leuD (G5B91_22510). Then: (2R,3S)-3-Isopropylmalate <=> 2-Isopropylmaleate + H2O (R04001, EC 4.2.1.33). Catalysed by 3-isopropylmalate/(R)-2-methylmalate dehydratase large subunit: leuC; 3-isopropylmalate/(R)-2-methylmalate dehydratase small subunit: leuD.
Step 3: (2R,3S)-3-Isopropylmalate => 4-Methyl-2-oxopentanoate. (2R,3S)-3-Isopropylmalate + NAD+ <=> (2S)-2-Isopropyl-3-oxosuccinate + NADH + H+ (R04426, EC 1.1.1.85). Catalysed by 3-isopropylmalate dehydrogenase: leuB (G5B91_22500). Then: 4-Methyl-2-oxopentanoate + CO2 <=> (2S)-2-Isopropyl-3-oxosuccinate (R01652). Non-enzymatic.

dTDP-L-Rha biosynthesis, Glc-1P => dTDP-L-Rha (module M00793, complete in this genome):
Step 1: D-Glucose 1-phosphate <=> dTDP-glucose. dTTP + D-Glucose 1-phosphate <=> Diphosphate + dTDP-glucose (R02328, EC 2.7.7.24). Catalysed by glucose-1-phosphate thymidylyltransferase: rfbA (G5B91_30470), rfbA (G5B91_31000).
Step 2: dTDP-glucose <=> dTDP-4-oxo-6-deoxy-D-glucose. dTDP-glucose <=> dTDP-4-oxo-6-deoxy-D-glucose + H2O (R06513, EC 4.2.1.46). Catalysed by dTDP-glucose 4,6-dehydratase: rfbB (G5B91_30460).
Step 3: dTDP-4-oxo-6-deoxy-D-glucose <=> dTDP-4-dehydro-beta-L-rhamnose (R06514, EC 5.1.3.13). Catalysed by dTDP-4-dehydrorhamnose 3,5-epimerase: rfbC (G5B91_30475).
Step 4: dTDP-4-dehydro-beta-L-rhamnose <=> dTDP-L-rhamnose. dTDP-L-rhamnose + NADP+ <=> dTDP-4-dehydro-beta-L-rhamnose + NADPH + H+ (R02777, EC 1.1.1.133). Catalysed by dTDP-4-dehydrorhamnose reductase: G5B91_03750, rfbD (G5B91_30465).

Phenylalanine biosynthesis, chorismate => phenylpyruvate => phenylalanine (module M00024, complete in this genome):
Step 1: Chorismate <=> Prephenate (R01715, EC 5.4.99.5). Catalysed by chorismate mutase / prephenate dehydratase: pheA (G5B91_23495).
Step 2: Prephenate <=> Phenylpyruvate. Prephenate <=> Phenylpyruvate + H2O + CO2 (R01373, EC 4.2.1.51). Catalysed by chorismate mutase / prephenate dehydratase: pheA.
Step 3: Phenylpyruvate <=> L-Phenylalanine. L-Phenylalanine + 2-Oxoglutarate <=> Phenylpyruvate + L-Glutamate (R00694, EC 2.6.1.1, 2.6.1.57, 2.6.1.9). Catalysed by aspartate aminotransferase: G5B91_09810; histidinol-phosphate aminotransferase: G5B91_05915, G5B91_23485; aromatic-amino-acid transaminase: G5B91_22630.

C10-C20 isoprenoid biosynthesis, bacteria (module M00364, complete in this genome):
Step 1: Dimethylallyl diphosphate + Isopentenyl diphosphate <=> Geranyl diphosphate. Dimethylallyl diphosphate + Isopentenyl diphosphate <=> Diphosphate + Geranyl diphosphate (R01658, EC 2.5.1.1). Catalysed by geranylgeranyl diphosphate synthase, type II: ispA (G5B91_04430).
Step 2: Geranyl diphosphate + Isopentenyl diphosphate <=> trans,trans-Farnesyl diphosphate. Geranyl diphosphate + Isopentenyl diphosphate <=> Diphosphate + trans,trans-Farnesyl diphosphate (R02003, EC 2.5.1.10). Catalysed by geranylgeranyl diphosphate synthase, type II: ispA.
Step 3: trans,trans-Farnesyl diphosphate + Isopentenyl diphosphate <=> Geranylgeranyl diphosphate. trans,trans-Farnesyl diphosphate + Isopentenyl diphosphate <=> Diphosphate + Geranylgeranyl diphosphate (R02061, EC 2.5.1.29). Catalysed by geranylgeranyl diphosphate synthase, type II: ispA.

Tyrosine biosynthesis, chorismate => arogenate => tyrosine (module M00040, complete in this genome):
Step 1: Chorismate <=> Prephenate. Reaction R01715 (pheA), as in step 1 of module M00024.
